D-arabinose degradation I in an organism or community that the file does not name
Subsystem of TRUNC_050 (petemeng/metagenomics-best-practices), a genome-scale metabolic model of an organism or community that the file does not name. It holds 3 reactions and 2 genes.

1. glycolaldehyde:NAD+ oxidoreductase, EC 1.2.1.21
   H2O + NAD + Glycolaldehyde <=> 2 H+ + NADH + Glycolate  (cytosol)
   Genes: TRUNC_050__k141_48685_4

2. L-Fuculose-1-phosphate lactaldehyde-lyase, EC 4.1.2.17
   L-Fuculose1-phosphate <=> Glycerone-phosphate + L-Lactaldehyde  (cytosol)
   Genes: TRUNC_050__k141_20443_86

3. (S)-lactaldehyde:NAD+ oxidoreductase, EC 1.2.1.22
   H2O + NAD + L-Lactaldehyde => 2 H+ + NADH + L-Lactate  (cytosol)
   Genes: TRUNC_050__k141_48685_4

Genes: TRUNC_050__k141_48685_4, TRUNC_050__k141_20443_86